A_muciniphila_BAA835 (cumbof/muODE): tetrapyrrole biosynthesis II (from glycine)
Organism: an organism or community that the file does not name
3 reactions and 2 genes.

1. 5-aminolevulinate hydro-lyase (adding 5-aminolevulinate and cyclizing; porphobilinogen-forming) (rxn00029_c0), EC 4.2.1.24
   2 5-Aminolevulinate → 2 H2O + H+ + Porphobilinogen  (cytosol)
   Genes: NC_010655_1_1740

2. porphobilinogen:(4-[2-carboxyethyl]-3-[carboxymethyl]pyrrol-2-yl)methyltransferase (hydrolysing) (rxn00060_c0), EC 2.5.1.61
   H2O + 4 Porphobilinogen → 4 NH3 + Hydroxymethylbilane  (cytosol)

3. Hydroxymethylbilane hydro-lyase(cyclizing) (rxn02264_c0), EC 4.2.1.75
   Hydroxymethylbilane ⇌ H2O + UroporphyrinogenIII  (cytosol)
   Genes: NC_010655_1_899

Genes: NC_010655_1_1740, NC_010655_1_899